2702.105 (emmamglass/Gardnerella_Pangenome): Pentose phosphate pathway
Organism: Gardnerella vaginalis
16 reactions and 21 genes.
The model file names no subsystems; reactions are grouped by the subsystem or pathway that their identifiers have in BiGG, VMH, KEGG or MetaCyc, so a group may be only a fragment of its pathway.
Gene identifiers with a prefix, such as gvg:HMPREF0421_20297, appear to be sequence matches in KEGG and can belong to other species.

- GLCN + ATP <-> 6-Phospho-D-gluconate + ADP + H+ in the cytosol. Gluconokinase (EC 2.7.1.12), encoded by gvg:HMPREF0421_20297.
- NADP + 6-Phospho-D-gluconate <-> NADPH + CO2 + D-Ribulose5-phosphate in the cytosol. Phosphogluconate Dehydrogenase (Decarboxylating) (EC 1.1.1.351, 1.1.1.44), encoded by snu:SPNA45_01674 or gvg:HMPREF0421_20299 or gvg:HMPREF0421_21329.
- D-Ribulose5-phosphate <-> D-Xylulose5-phosphate in the cytosol. Erythrose-4-Phosphate Epimerase (EC 5.1.3.1), encoded by gvg:HMPREF0421_20813.
- Phosphate + D-Xylulose5-phosphate -> H2O + Glyceraldehyde3-phosphate + Acetylphosphate in the cytosol. D-Xylulose 5-Phosphate D-Glyceraldehyde-3-Phosphate-Lyase (Adding Phosphate; Acetyl-Phosphate-Forming) (EC 4.1.2.22, 4.1.2.9), encoded by gvg:HMPREF0421_20576.
- Sedoheptulose7-phosphate + Glyceraldehyde3-phosphate <-> D-fructose-6-phosphate + D-Erythrose4-phosphate in the cytosol. Transaldolase (EC 2.2.1.2), encoded by gvg:HMPREF0421_20790.
- D-Xylulose5-phosphate + D-Erythrose4-phosphate <-> Glyceraldehyde3-phosphate + 6-O-phosphonato-beta-D-fructofuranose in the cytosol. D-Fructose 6-phosphate:D-glyceraldehyde-3-phosphate glycolaldehyde transferase (EC 2.2.1.1), encoded by gvg:HMPREF0421_20791.
- D-Xylulose5-phosphate + alpha-D-Ribose 5-phosphate <-> Glyceraldehyde3-phosphate + Sedoheptulose7-phosphate in the cytosol. Transketolase (EC 2.2.1.1), encoded by gvg:HMPREF0421_20791.
- D-arabino-6-Phospho-hex-3-ulose <-> 6-O-phosphonato-beta-D-fructofuranose in the cytosol. D-Arabino-Hex-3-Ulose-6-Phosphate Isomerase (EC 5.3.1.27), encoded by gvg:HMPREF0421_21239.
- ribose-5-phosphate <-> D-Ribulose5-phosphate in the cytosol. 5-phosphoribose isomerase (EC 5.3.1.6), encoded by gvg:HMPREF0421_20386.
- H2O + 6-phospho-D-glucono-1-5-lactone <-> H+ + 6-Phospho-D-gluconate in the cytosol. 6-Phosphogluconolactonase (EC 3.1.1.31), encoded by gvg:HMPREF0421_21328.
- Ribose 1-phosphate <-> alpha-D-Ribose 5-phosphate in the cytosol. Phosphoglucomutase (EC 5.4.2.2, 5.4.2.7), encoded by gvg:HMPREF0421_20388 or stur:STURON_00823 or jaz:YQ44_22100.
- beta-D-Glucose 6-phosphate + NADP <-> 6-phospho-D-glucono-1-5-lactone + NADPH + H+ in the cytosol. 6-phosphoglucose dehydrogenase (EC 1.1.1.49), encoded by gvg:HMPREF0421_21326.
- ATP + D-Ribose <-> ADP + H+ + ribose-5-phosphate in the cytosol. Ribokinase (EC 2.7.1.15), encoded by gvg:HMPREF0421_20202 or gvg:HMPREF0421_21161 or mbj:KQ51_01759 or phau:PH4a_17015.
- ATP + ribose-5-phosphate <-> AMP + H+ + PRPP in the cytosol. 5-phosphoribose pyrophosphorylase (EC 2.7.6.1), encoded by gvg:HMPREF0421_20861 or gvg:HMPREF0421_21160.
- deoxyribose-1-phosphate <-> deoxyribose-5-phosphate in the cytosol. 2-Deoxy-D-ribose 1-phosphate 1,5-phosphomutase (EC 5.4.2.7), encoded by jaz:YQ44_22100.
- deoxyribose-5-phosphate + ADP + H+ <-> Thyminose + ATP in the cytosol. Deoxyribokinase (EC 2.7.1.15), encoded by gvg:HMPREF0421_20202 or gvg:HMPREF0421_21161 or mbj:KQ51_01759 or phau:PH4a_17015.

Genes: gvg:HMPREF0421_20297, gvg:HMPREF0421_20813, gvg:HMPREF0421_20386, gvg:HMPREF0421_20388, stur:STURON_00823, jaz:YQ44_22100, gvg:HMPREF0421_21326, gvg:HMPREF0421_20861, gvg:HMPREF0421_21160, snu:SPNA45_01674, gvg:HMPREF0421_20299, gvg:HMPREF0421_21329, gvg:HMPREF0421_21239, gvg:HMPREF0421_20202, gvg:HMPREF0421_21161, mbj:KQ51_01759, phau:PH4a_17015, gvg:HMPREF0421_20576, gvg:HMPREF0421_20790, gvg:HMPREF0421_20791, gvg:HMPREF0421_21328